Organism: Alcaligenes faecalis subsp. faecalis NCIB 8687
Category: Metabolite Pathway / Metabolic
Propagated by homology from SMP0000983

Description:
The glyoxylate cycle starts with the interaction of Acetyl-Coa with a water molecule and Oxalacetic acid interact through a Citrate synthase resulting in a release of a coenzyme a and citric acid. The citric acid gets dehydrated through a citrate hydro-lyase resulting in the release of a water molecule and cis-Aconitic acid. The cis-Aconitic acid is then hydrated in an reversible reaction through an aconitate hydratase resulting in an Isocitric acid. The isocitric acid then interacts in a reversible reaction through isocitrate lyase resulting in the release of a succinic acid and a glyoxylic acid. The glyoxylic acid then reacts in a reversible reaction with an acetyl-coa, and a water molecule in a reversible reaction, resulting in a release of a coenzyme A, a hydrogen ion and an L-malic acid. The L-malic acid interacts in a reversible reaction through a NAD driven malate dehydrogenase resulting in the release of NADH, a hydrogen ion and an Oxalacetic acid.

Pathway: Secondary Metabolites: Glyoxylate Cycle (SMP0447904)